Path2Models BMID000000141522: C5-Branched dibasic acid metabolism
Organism: Escherichia coli O55:H7 (strain CB9615 / EPEC)
11 reactions and 20 genes.
The model assigns no subsystems; reactions are grouped by the KEGG pathway of their KEGG reaction, so a group may be only a fragment of its pathway. Arrows are two-way because the pipeline did not curate directions.

- H2O + citraconate(2-) <=> D-erythro-3-methylmalate(2-) in the intracellular. R03898 (EC 4.2.1.35), encoded by G2583_0075 or G2583_0076.
- NADH(2-) + CO(2) + 2-oxobutanoate <=> D-erythro-3-methylmalate(2-) + NAD(+) in the intracellular. (2R,3S)-3-methylmalate:NAD+ oxidoreductase (EC 1.1.1.85, 1.1.1.n5), encoded by G2583_0077.
- H2O + citraconate(2-) <=> D-citramalate(2-) in the intracellular. (R)-2-Methylmalate hydro-lyase (EC 4.2.1.35), encoded by G2583_0075 or G2583_0076.
- H(+) + 2 pyruvate <=> CO(2) + 2-acetyllactate in the intracellular. pyruvate:pyruvate acetaldehydetransferase (decarboxylating) (EC 2.2.1.6, 4.1.3.18), encoded by G2583_0081 or G2583_0082 or G2583_4464 or G2583_4465 or G2583_4562 or G2583_4563 or MetaCyc_GI1N_80_MONOMER or MetaCyc_GI1N_4467_MONOMER or MetaCyc_GI1N_4563_MONOMER.
- H(+) + 2-methyl-3-oxosuccinate(2-) <=> CO(2) + 2-oxobutanoate in the intracellular. methyloxaloacetate carboxy-lyase (2-oxobutanoate-forming) (EC 1.1.1.n5, 4.1.1.3), no gene assigned.
- CoA + itaconate(2-) + ATP <=> itaconyl-CoA(5-) + ADP + phosphate in the intracellular. Itaconate:CoA ligase (ADP-forming) (EC 6.2.1.5), encoded by G2583_0883 or G2583_0884.
- pyruvate + acetate <=> L-citramalate(2-) in the intracellular. (2S)-2-hydroxy-2-methylbutanedioate pyruvate-lyase (acetate-forming) (EC 4.1.3.22), no gene assigned.
- L-citramalate(2-) <=> mesaconate + H2O in the intracellular. (S)-2-Methylmalate hydro-lyase (EC 4.2.1.34), no gene assigned.
- mesaconate + NH4(+) <=> threo-3-methyl-L-aspartate(1-) in the intracellular. L-threo-3-Methylaspartate ammonia-lyase (EC 4.3.1.2), encoded by G2583_0892 or MetaCyc_GI1N_889_MONOMER.
- L-glutamate <=> threo-3-methyl-L-aspartate(1-) in the intracellular. L-threo-3-Methylaspartate carboxy-aminomethylmutase (EC 5.4.99.1), encoded by G2583_0895 or MetaCyc_GI1N_890_MONOMER or MetaCyc_GI1N_891_MONOMER or MetaCyc_GI1N_892_MONOMER.
- H(+) + threo-3-methyl-L-aspartate(1-) + 2-oxoglutarate <=> H(+) + 2-methyl-3-oxosuccinate(2-) + L-glutamate in the intracellular. R04269, no gene assigned.